# Cardiolipin Biosynthesis CL(14:1(11Z)/18:0/18:1(11Z)/18:1(9Z)) (PW010247)

Organism: Saccharomyces cerevisiae S288C
Source: YMDB

## Reactions of these enzymes among the pathway's metabolites
1. PA(14:1(11Z)/18:0) + Hydrogen Ion + Cytidine triphosphate => Pyrophosphate + CDP-DG(14:1(11Z)/18:0); enzyme: Phosphatidate cytidylyltransferase (CDS1), Phosphatidate cytidylyltransferase, mitochondrial (TAM41)
2. CDP-DG(14:1(11Z)/18:0) + Glycerol 3-phosphate => PGP(14:1(11Z)/18:0) + Hydrogen Ion + Cytidine monophosphate; enzyme: CDP-diacylglycerol--glycerol-3-phosphate 3-phosphatidyltransferase (PGS1)
3. PGP(14:1(11Z)/18:0) + Water => Phosphate + PG(14:1(11Z)/18:0); enzyme: Phosphatidylglycerophosphatase GEP4, mitochondrial (GEP4)
4. PG(14:1(11Z)/18:0) + CDP-DG(18:1(11Z)/18:1(9Z)) => Cytidine monophosphate + Hydrogen Ion + CL(14:1(11Z)/18:0/18:1(11Z)/18:1(9Z)); enzyme: Cardiolipin synthase (CRD1)
5. CL(14:1(11Z)/18:0/18:1(11Z)/18:1(9Z)) => 1-MLCL(0:0/16:0/16:0/16:0); enzyme: Cld1p (N1P9W4)
6. 2-MLCL(16:0/16:0/16:0/0:0) => CL(14:1(11Z)/18:0/18:1(11Z)/18:1(9Z)); enzyme: Taz1p (N1NWI7)

## Proteins
Probable 1-acyl-sn-glycerol-3-phosphate acyltransferase (SLC1, YDL052C, P33333); Glycerol-3-phosphate O-acyltransferase 1 (GPT1, YBL011W, P32784); Glycerol-3-phosphate O-acyltransferase 2 (GPT2, YKR067W, P36148); Lysophospholipid acyltransferase (ALE1, YOR175C, Q08548); CDP-diacylglycerol--glycerol-3-phosphate 3-phosphatidyltransferase (PGS1, YCL004W, P25578); Phosphatidate cytidylyltransferase (CDS1, YBR029C, P38221); Cardiolipin synthase (CRD1, YDL142C, Q07560); Lipase 5 (TGL5, YOR081C, Q12043); Lipase 4 (TGL4, YKR089C, P36165); Phosphatidylglycerophosphatase GEP4, mitochondrial (GEP4, YHR100C, P38812); Taz1p (N1NWI7); Cld1p (N1P9W4); Mitochondrial distribution and morphology protein 35 (MDM35, YKL053C-A, O60200); Mitochondrial distribution and morphology protein 10 (MDM10, YAL010C, P18409); Maintenance of mitochondrial morphology protein 1 (MMM1, YLL006W, P41800); Mitochondrial distribution and morphology protein 34 (MDM34, YGL219C, P53083); Phosphatidate cytidylyltransferase, mitochondrial (TAM41, YGR046W, P53230); Protein UPS1, mitochondrial (UPS1, YLR193C, Q05776); Lysophosphatidic acid:oleoyl-CoA acyltransferase 1 (LOA1, YPR139C, Q06508); Mitochondrial distribution and morphology protein 12 (MDM12, YOL009C, Q92328)

## Metabolites
Coenzyme A; Glycerol 3-phosphate; Pyrophosphate; LPA(16:0/0:0); Cytidine triphosphate; Palmityl-CoA; Dihydroxyacetone phosphate; Cytidine monophosphate; NADPH; NADP; hexadec-2-enoyl-CoA; palmitoyl-CoA; hydron; water; phosphate; PA(16:0/16:1(9Z)); CL(14:1(11Z)/18:0/18:1(11Z)/18:1(9Z)); 1-MLCL(0:0/16:0/16:0/16:0); 2-MLCL(16:0/16:0/16:0/0:0); CDP-DG(14:1(11Z)/18:0); CDP-DG(18:1(11Z)/18:1(9Z)); PA(14:1(11Z)/18:0); PGP(14:1(11Z)/18:0); PG(14:1(11Z)/18:0); Glycerone phosphate